Pathway: Fatty acid metabolism - Shewanella sp. H8
KEGG pathway sheh01212
Organism: Shewanella sp. H8 (Prokaryotes > Bacteria > other Gammaproteobacteria > Shewanella)
The steps and any description are KEGG's general ones. This genome's genes are matched to them by orthology.
Class: Pathway map

## Fatty acid biosynthesis, elongation (module M00083, complete in this genome)
Step 1: Acetyl-[acyl-carrier protein] + Malonyl-[acyl-carrier protein] => Acetoacetyl-[acp]. Acetyl-[acyl-carrier protein] + Malonyl-[acyl-carrier protein] <=> Acetoacetyl-[acp] + CO2 + Acyl-carrier protein (R04355, EC 2.3.1.179, 2.3.1.41). Catalysed by 3-oxoacyl-[acyl-carrier-protein] synthase I: ABIS04_01520, fabB (ABIS04_12120); 3-oxoacyl-[acyl-carrier-protein] synthase II: ABIS04_01505, fabF (ABIS04_11495).
Step 2: Acetoacetyl-[acp] => (3R)-3-Hydroxybutanoyl-[acyl-carrier protein]. (3R)-3-Hydroxybutanoyl-[acyl-carrier protein] + NADP+ <=> Acetoacetyl-[acp] + NADPH + H+ (R04533, EC 1.1.1.100). Catalysed by 3-oxoacyl-[acyl-carrier protein] reductase: ABIS04_01510, fabG (ABIS04_11505), ABIS04_12370.
Step 3: (3R)-3-Hydroxybutanoyl-[acyl-carrier protein] => But-2-enoyl-[acyl-carrier protein]. (3R)-3-Hydroxybutanoyl-[acyl-carrier protein] <=> But-2-enoyl-[acyl-carrier protein] + H2O (R04428, EC 4.2.1.59). Catalysed by 3-hydroxyacyl-[acyl-carrier protein] dehydratase / trans-2-decenoyl-[acyl-carrier protein] isomerase: fabA (ABIS04_06260); 3-hydroxyacyl-[acyl-carrier-protein] dehydratase: fabZ (ABIS04_12670).
Step 4: But-2-enoyl-[acyl-carrier protein] => Butyryl-[acp]. Butyryl-[acp] + NAD+ <=> But-2-enoyl-[acyl-carrier protein] + NADH + H+ (R04429, EC 1.3.1.9). Catalysed by enoyl-[acyl-carrier protein] reductase / trans-2-enoyl-CoA reductase (NAD+): fabV (ABIS04_06590).
Step 5: Butyryl-[acp] + Malonyl-[acyl-carrier protein] => 3-Oxohexanoyl-[acp]. Butyryl-[acp] + Malonyl-[acyl-carrier protein] <=> 3-Oxohexanoyl-[acp] + CO2 + Acyl-carrier protein (R04952, EC 2.3.1.179, 2.3.1.41). Catalysed by 3-oxoacyl-[acyl-carrier-protein] synthase I: ABIS04_01520, fabB; 3-oxoacyl-[acyl-carrier-protein] synthase II: ABIS04_01505, fabF.
Step 6: 3-Oxohexanoyl-[acp] => (3R)-3-Hydroxyhexanoyl-[acyl-carrier protein]. (3R)-3-Hydroxyhexanoyl-[acyl-carrier protein] + NADP+ <=> 3-Oxohexanoyl-[acp] + NADPH + H+ (R04953, EC 1.1.1.100). Catalysed by 3-oxoacyl-[acyl-carrier protein] reductase: ABIS04_01510, fabG, ABIS04_12370.
Step 7: (3R)-3-Hydroxyhexanoyl-[acyl-carrier protein] => trans-Hex-2-enoyl-[acp]. (3R)-3-Hydroxyhexanoyl-[acyl-carrier protein] <=> trans-Hex-2-enoyl-[acp] + H2O (R04954, EC 4.2.1.59). Catalysed by 3-hydroxyacyl-[acyl-carrier protein] dehydratase / trans-2-decenoyl-[acyl-carrier protein] isomerase: fabA; 3-hydroxyacyl-[acyl-carrier-protein] dehydratase: fabZ.
Step 8: trans-Hex-2-enoyl-[acp] => Hexanoyl-[acp]. Hexanoyl-[acp] + NAD+ <=> trans-Hex-2-enoyl-[acp] + NADH + H+ (R04955, EC 1.3.1.9). Catalysed by enoyl-[acyl-carrier protein] reductase / trans-2-enoyl-CoA reductase (NAD+): fabV.
Step 9: Hexanoyl-[acp] + Malonyl-[acyl-carrier protein] => 3-Oxooctanoyl-[acp]. Hexanoyl-[acp] + Malonyl-[acyl-carrier protein] <=> 3-Oxooctanoyl-[acp] + CO2 + Acyl-carrier protein (R04957, EC 2.3.1.179, 2.3.1.41). Catalysed by 3-oxoacyl-[acyl-carrier-protein] synthase I: ABIS04_01520, fabB; 3-oxoacyl-[acyl-carrier-protein] synthase II: ABIS04_01505, fabF.
Step 10: 3-Oxooctanoyl-[acp] => (3R)-3-Hydroxyoctanoyl-[acyl-carrier protein]. (3R)-3-Hydroxyoctanoyl-[acyl-carrier protein] + NADP+ <=> 3-Oxooctanoyl-[acp] + NADPH + H+ (R04536, EC 1.1.1.100). Catalysed by 3-oxoacyl-[acyl-carrier protein] reductase: ABIS04_01510, fabG, ABIS04_12370.
Step 11: (3R)-3-Hydroxyoctanoyl-[acyl-carrier protein] => trans-Oct-2-enoyl-[acp]. (3R)-3-Hydroxyoctanoyl-[acyl-carrier protein] <=> trans-Oct-2-enoyl-[acp] + H2O (R04537, EC 4.2.1.59). Catalysed by 3-hydroxyacyl-[acyl-carrier protein] dehydratase / trans-2-decenoyl-[acyl-carrier protein] isomerase: fabA; 3-hydroxyacyl-[acyl-carrier-protein] dehydratase: fabZ.
Step 12: trans-Oct-2-enoyl-[acp] => Octanoyl-[acp]. Octanoyl-[acp] + NAD+ <=> trans-Oct-2-enoyl-[acp] + NADH + H+ (R04958, EC 1.3.1.9). Catalysed by enoyl-[acyl-carrier protein] reductase / trans-2-enoyl-CoA reductase (NAD+): fabV.
Step 13: Octanoyl-[acp] + Malonyl-[acyl-carrier protein] => 3-Oxodecanoyl-[acp]. Octanoyl-[acp] + Malonyl-[acyl-carrier protein] <=> 3-Oxodecanoyl-[acp] + CO2 + Acyl-carrier protein (R04960, EC 2.3.1.179, 2.3.1.41). Catalysed by 3-oxoacyl-[acyl-carrier-protein] synthase I: ABIS04_01520, fabB; 3-oxoacyl-[acyl-carrier-protein] synthase II: ABIS04_01505, fabF.
Step 14: 3-Oxodecanoyl-[acp] => (3R)-3-Hydroxydecanoyl-[acyl-carrier protein]. (3R)-3-Hydroxydecanoyl-[acyl-carrier protein] + NADP+ <=> 3-Oxodecanoyl-[acp] + NADPH (R04534, EC 1.1.1.100). Catalysed by 3-oxoacyl-[acyl-carrier protein] reductase: ABIS04_01510, fabG, ABIS04_12370.
Step 15: (3R)-3-Hydroxydecanoyl-[acyl-carrier protein] => trans-Dec-2-enoyl-[acp]. (3R)-3-Hydroxydecanoyl-[acyl-carrier protein] <=> trans-Dec-2-enoyl-[acp] + H2O (R04535, EC 4.2.1.59). Catalysed by 3-hydroxyacyl-[acyl-carrier protein] dehydratase / trans-2-decenoyl-[acyl-carrier protein] isomerase: fabA; 3-hydroxyacyl-[acyl-carrier-protein] dehydratase: fabZ.
Step 16: trans-Dec-2-enoyl-[acp] => Decanoyl-[acp]. Decanoyl-[acp] + NAD+ <=> trans-Dec-2-enoyl-[acp] + NADH + H+ (R04961, EC 1.3.1.9). Catalysed by enoyl-[acyl-carrier protein] reductase / trans-2-enoyl-CoA reductase (NAD+): fabV.
Step 17: Decanoyl-[acp] + Malonyl-[acyl-carrier protein] => 3-Oxododecanoyl-[acp]. Decanoyl-[acp] + Malonyl-[acyl-carrier protein] <=> 3-Oxododecanoyl-[acp] + CO2 + Acyl-carrier protein (R04963, EC 2.3.1.179, 2.3.1.41). Catalysed by 3-oxoacyl-[acyl-carrier-protein] synthase I: ABIS04_01520, fabB; 3-oxoacyl-[acyl-carrier-protein] synthase II: ABIS04_01505, fabF.
Step 18: 3-Oxododecanoyl-[acp] => (3R)-3-Hydroxydodecanoyl-[acyl-carrier protein]. (3R)-3-Hydroxydodecanoyl-[acyl-carrier protein] + NADP+ <=> 3-Oxododecanoyl-[acp] + NADPH + H+ (R04964, EC 1.1.1.100). Catalysed by 3-oxoacyl-[acyl-carrier protein] reductase: ABIS04_01510, fabG, ABIS04_12370.
Step 19: (3R)-3-Hydroxydodecanoyl-[acyl-carrier protein] => trans-Dodec-2-enoyl-[acp]. (3R)-3-Hydroxydodecanoyl-[acyl-carrier protein] <=> trans-Dodec-2-enoyl-[acp] + H2O (R04965, EC 4.2.1.59). Catalysed by 3-hydroxyacyl-[acyl-carrier protein] dehydratase / trans-2-decenoyl-[acyl-carrier protein] isomerase: fabA; 3-hydroxyacyl-[acyl-carrier-protein] dehydratase: fabZ.
Step 20: trans-Dodec-2-enoyl-[acp] => Dodecanoyl-[acyl-carrier protein]. Dodecanoyl-[acyl-carrier protein] + NAD+ <=> trans-Dodec-2-enoyl-[acp] + NADH + H+ (R04724, EC 1.3.1.9). Catalysed by enoyl-[acyl-carrier protein] reductase / trans-2-enoyl-CoA reductase (NAD+): fabV.
Step 21: Dodecanoyl-[acyl-carrier protein] + Malonyl-[acyl-carrier protein] => 3-Oxotetradecanoyl-[acp]. Dodecanoyl-[acyl-carrier protein] + Malonyl-[acyl-carrier protein] <=> 3-Oxotetradecanoyl-[acp] + CO2 + Acyl-carrier protein (R04726, EC 2.3.1.179, 2.3.1.41). Catalysed by 3-oxoacyl-[acyl-carrier-protein] synthase I: ABIS04_01520, fabB; 3-oxoacyl-[acyl-carrier-protein] synthase II: ABIS04_01505, fabF.
Step 22: 3-Oxotetradecanoyl-[acp] => (3R)-3-Hydroxytetradecanoyl-[acyl-carrier protein]. (3R)-3-Hydroxytetradecanoyl-[acyl-carrier protein] + NADP+ <=> 3-Oxotetradecanoyl-[acp] + NADPH + H+ (R04566, EC 1.1.1.100). Catalysed by 3-oxoacyl-[acyl-carrier protein] reductase: ABIS04_01510, fabG, ABIS04_12370.
Step 23: (3R)-3-Hydroxytetradecanoyl-[acyl-carrier protein] => trans-Tetradec-2-enoyl-[acp]. (3R)-3-Hydroxytetradecanoyl-[acyl-carrier protein] <=> trans-Tetradec-2-enoyl-[acp] + H2O (R04568, EC 4.2.1.59). Catalysed by 3-hydroxyacyl-[acyl-carrier protein] dehydratase / trans-2-decenoyl-[acyl-carrier protein] isomerase: fabA; 3-hydroxyacyl-[acyl-carrier-protein] dehydratase: fabZ.
Step 24: trans-Tetradec-2-enoyl-[acp] => Tetradecanoyl-[acp]. Tetradecanoyl-[acp] + NAD+ <=> trans-Tetradec-2-enoyl-[acp] + NADH + H+ (R04966, EC 1.3.1.9). Catalysed by enoyl-[acyl-carrier protein] reductase / trans-2-enoyl-CoA reductase (NAD+): fabV.
Step 25: Tetradecanoyl-[acp] + Malonyl-[acyl-carrier protein] => 3-Oxohexadecanoyl-[acp]. Tetradecanoyl-[acp] + Malonyl-[acyl-carrier protein] <=> 3-Oxohexadecanoyl-[acp] + CO2 + Acyl-carrier protein (R04968, EC 2.3.1.179, 2.3.1.41). Catalysed by 3-oxoacyl-[acyl-carrier-protein] synthase I: ABIS04_01520, fabB; 3-oxoacyl-[acyl-carrier-protein] synthase II: ABIS04_01505, fabF.
Step 26: 3-Oxohexadecanoyl-[acp] => (3R)-3-Hydroxypalmitoyl-[acyl-carrier protein]. (3R)-3-Hydroxypalmitoyl-[acyl-carrier protein] + NADP+ <=> 3-Oxohexadecanoyl-[acp] + NADPH + H+ (R04543, EC 1.1.1.100). Catalysed by 3-oxoacyl-[acyl-carrier protein] reductase: ABIS04_01510, fabG, ABIS04_12370.
Step 27: (3R)-3-Hydroxypalmitoyl-[acyl-carrier protein] => trans-Hexadec-2-enoyl-[acp]. (3R)-3-Hydroxypalmitoyl-[acyl-carrier protein] <=> trans-Hexadec-2-enoyl-[acp] + H2O (R04544, EC 4.2.1.59). Catalysed by 3-hydroxyacyl-[acyl-carrier protein] dehydratase / trans-2-decenoyl-[acyl-carrier protein] isomerase: fabA; 3-hydroxyacyl-[acyl-carrier-protein] dehydratase: fabZ.
Step 28: trans-Hexadec-2-enoyl-[acp] => Hexadecanoyl-[acp]. Hexadecanoyl-[acp] + NAD+ <=> trans-Hexadec-2-enoyl-[acp] + NADH + H+ (R04969, EC 1.3.1.9). Catalysed by enoyl-[acyl-carrier protein] reductase / trans-2-enoyl-CoA reductase (NAD+): fabV.

## beta-Oxidation (module M00087, complete in this genome)
Step 1: Palmitoyl-CoA => trans-Hexadec-2-enoyl-CoA. Palmitoyl-CoA + FAD <=> trans-Hexadec-2-enoyl-CoA + FADH2 (R01279, EC 1.3.8.7, 1.3.99.-). Catalysed by acyl-CoA dehydrogenase: ABIS04_09245; acyl-CoA dehydrogenase: ABIS04_10040, fadE (ABIS04_10140).
Step 2: trans-Hexadec-2-enoyl-CoA <=> (S)-3-Hydroxyhexadecanoyl-CoA. (S)-3-Hydroxyhexadecanoyl-CoA <=> trans-Hexadec-2-enoyl-CoA + H2O (R04738, EC 4.2.1.17). Catalysed by 3-hydroxyacyl-CoA dehydrogenase / enoyl-CoA hydratase / 3-hydroxybutyryl-CoA epimerase: fadJ (ABIS04_06145); 3-hydroxyacyl-CoA dehydrogenase / enoyl-CoA hydratase / 3-hydroxybutyryl-CoA epimerase / enoyl-CoA isomerase: fadB (ABIS04_00065).
Step 3: (S)-3-Hydroxyhexadecanoyl-CoA <=> 3-Oxopalmitoyl-CoA. (S)-3-Hydroxyhexadecanoyl-CoA + NAD+ <=> 3-Oxopalmitoyl-CoA + NADH + H+ (R04737, EC 1.1.1.35). Catalysed by 3-hydroxyacyl-CoA dehydrogenase / enoyl-CoA hydratase / 3-hydroxybutyryl-CoA epimerase: fadJ; 3-hydroxyacyl-CoA dehydrogenase / enoyl-CoA hydratase / 3-hydroxybutyryl-CoA epimerase / enoyl-CoA isomerase: fadB.
Step 4: 3-Oxopalmitoyl-CoA <=> Tetradecanoyl-CoA + Acetyl-CoA. Tetradecanoyl-CoA + Acetyl-CoA <=> CoA + 3-Oxopalmitoyl-CoA (R03991, EC 2.3.1.16). Catalysed by acetyl-CoA acyltransferase: fadA (ABIS04_00060), fadI (ABIS04_06140), ABIS04_09275.
Step 5: Tetradecanoyl-CoA => trans-Tetradec-2-enoyl-CoA. Tetradecanoyl-CoA + FAD <=> trans-Tetradec-2-enoyl-CoA + FADH2 (R03990, EC 1.3.8.7, 1.3.99.-). Catalysed by acyl-CoA dehydrogenase: ABIS04_09245; acyl-CoA dehydrogenase: ABIS04_10040, fadE.
Step 6: trans-Tetradec-2-enoyl-CoA <=> (S)-3-Hydroxytetradecanoyl-CoA. (S)-3-Hydroxytetradecanoyl-CoA <=> trans-Tetradec-2-enoyl-CoA + H2O (R04740, EC 4.2.1.17). Catalysed by 3-hydroxyacyl-CoA dehydrogenase / enoyl-CoA hydratase / 3-hydroxybutyryl-CoA epimerase: fadJ; 3-hydroxyacyl-CoA dehydrogenase / enoyl-CoA hydratase / 3-hydroxybutyryl-CoA epimerase / enoyl-CoA isomerase: fadB.
Step 7: (S)-3-Hydroxytetradecanoyl-CoA <=> 3-Oxotetradecanoyl-CoA. (S)-3-Hydroxytetradecanoyl-CoA + NAD+ <=> 3-Oxotetradecanoyl-CoA + NADH (R04739, EC 1.1.1.35). Catalysed by 3-hydroxyacyl-CoA dehydrogenase / enoyl-CoA hydratase / 3-hydroxybutyryl-CoA epimerase: fadJ; 3-hydroxyacyl-CoA dehydrogenase / enoyl-CoA hydratase / 3-hydroxybutyryl-CoA epimerase / enoyl-CoA isomerase: fadB.
Step 8: 3-Oxotetradecanoyl-CoA <=> Lauroyl-CoA + Acetyl-CoA. Lauroyl-CoA + Acetyl-CoA <=> CoA + 3-Oxotetradecanoyl-CoA (R03858, EC 2.3.1.16). Catalysed by acetyl-CoA acyltransferase: fadA, fadI, ABIS04_09275.
Step 9: Lauroyl-CoA => 2-trans-Dodecenoyl-CoA. Lauroyl-CoA + FAD <=> 2-trans-Dodecenoyl-CoA + FADH2 (R03857, EC 1.3.8.7, 1.3.99.-). Catalysed by acyl-CoA dehydrogenase: ABIS04_09245; acyl-CoA dehydrogenase: ABIS04_10040, fadE.
Step 10: 2-trans-Dodecenoyl-CoA <=> (S)-3-Hydroxydodecanoyl-CoA. (S)-3-Hydroxydodecanoyl-CoA <=> 2-trans-Dodecenoyl-CoA + H2O (R04170, EC 4.2.1.17). Catalysed by 3-hydroxyacyl-CoA dehydrogenase / enoyl-CoA hydratase / 3-hydroxybutyryl-CoA epimerase: fadJ; 3-hydroxyacyl-CoA dehydrogenase / enoyl-CoA hydratase / 3-hydroxybutyryl-CoA epimerase / enoyl-CoA isomerase: fadB.
Step 11: (S)-3-Hydroxydodecanoyl-CoA <=> 3-Oxododecanoyl-CoA. (S)-3-Hydroxydodecanoyl-CoA + NAD+ <=> 3-Oxododecanoyl-CoA + NADH + H+ (R04741, EC 1.1.1.35). Catalysed by 3-hydroxyacyl-CoA dehydrogenase / enoyl-CoA hydratase / 3-hydroxybutyryl-CoA epimerase: fadJ; 3-hydroxyacyl-CoA dehydrogenase / enoyl-CoA hydratase / 3-hydroxybutyryl-CoA epimerase / enoyl-CoA isomerase: fadB.
Step 12: 3-Oxododecanoyl-CoA <=> Decanoyl-CoA + Acetyl-CoA. Decanoyl-CoA + Acetyl-CoA <=> CoA + 3-Oxododecanoyl-CoA (R04742, EC 2.3.1.16). Catalysed by acetyl-CoA acyltransferase: fadA, fadI, ABIS04_09275.
Step 13: Decanoyl-CoA => trans-Dec-2-enoyl-CoA. Decanoyl-CoA + FAD <=> trans-Dec-2-enoyl-CoA + FADH2 (R04754, EC 1.3.8.7, 1.3.99.-). Catalysed by acyl-CoA dehydrogenase: ABIS04_09245; acyl-CoA dehydrogenase: ABIS04_10040, fadE.
Step 14: trans-Dec-2-enoyl-CoA <=> (S)-Hydroxydecanoyl-CoA. (S)-Hydroxydecanoyl-CoA <=> trans-Dec-2-enoyl-CoA + H2O (R04744, EC 4.2.1.17). Catalysed by 3-hydroxyacyl-CoA dehydrogenase / enoyl-CoA hydratase / 3-hydroxybutyryl-CoA epimerase: fadJ; 3-hydroxyacyl-CoA dehydrogenase / enoyl-CoA hydratase / 3-hydroxybutyryl-CoA epimerase / enoyl-CoA isomerase: fadB.
Step 15: (S)-Hydroxydecanoyl-CoA <=> 3-Oxodecanoyl-CoA. Reaction R04743. No gene is listed for this step.
Step 16: 3-Oxodecanoyl-CoA <=> Octanoyl-CoA + Acetyl-CoA. Octanoyl-CoA + Acetyl-CoA <=> CoA + 3-Oxodecanoyl-CoA (R03778, EC 2.3.1.16). Catalysed by acetyl-CoA acyltransferase: fadA, fadI, ABIS04_09275.
Step 17: Octanoyl-CoA => trans-Oct-2-enoyl-CoA. Octanoyl-CoA + FAD <=> trans-Oct-2-enoyl-CoA + FADH2 (R03777, EC 1.3.8.7, 1.3.99.-). Catalysed by acyl-CoA dehydrogenase: ABIS04_09245; acyl-CoA dehydrogenase: ABIS04_10040, fadE.
Step 18: trans-Oct-2-enoyl-CoA <=> (S)-3-Hydroxyoctanoyl-CoA. (S)-3-Hydroxyoctanoyl-CoA <=> trans-Oct-2-enoyl-CoA + H2O (R04746, EC 4.2.1.17). Catalysed by 3-hydroxyacyl-CoA dehydrogenase / enoyl-CoA hydratase / 3-hydroxybutyryl-CoA epimerase: fadJ; 3-hydroxyacyl-CoA dehydrogenase / enoyl-CoA hydratase / 3-hydroxybutyryl-CoA epimerase / enoyl-CoA isomerase: fadB.
Step 19: (S)-3-Hydroxyoctanoyl-CoA <=> 3-Oxooctanoyl-CoA. (S)-3-Hydroxyoctanoyl-CoA + NAD+ <=> 3-Oxooctanoyl-CoA + NADH + H+ (R04745, EC 1.1.1.35). Catalysed by 3-hydroxyacyl-CoA dehydrogenase / enoyl-CoA hydratase / 3-hydroxybutyryl-CoA epimerase: fadJ; 3-hydroxyacyl-CoA dehydrogenase / enoyl-CoA hydratase / 3-hydroxybutyryl-CoA epimerase / enoyl-CoA isomerase: fadB.
Step 20: 3-Oxooctanoyl-CoA <=> Hexanoyl-CoA + Acetyl-CoA. Hexanoyl-CoA + Acetyl-CoA <=> CoA + 3-Oxooctanoyl-CoA (R04747, EC 2.3.1.16). Catalysed by acetyl-CoA acyltransferase: fadA, fadI, ABIS04_09275.
Step 21: Hexanoyl-CoA => trans-Hex-2-enoyl-CoA. Hexanoyl-CoA + FAD <=> trans-Hex-2-enoyl-CoA + FADH2 (R04751, EC 1.3.8.7, 1.3.99.-). Catalysed by acyl-CoA dehydrogenase: ABIS04_09245; acyl-CoA dehydrogenase: ABIS04_10040, fadE.
Step 22: trans-Hex-2-enoyl-CoA <=> (S)-Hydroxyhexanoyl-CoA. (S)-Hydroxyhexanoyl-CoA <=> trans-Hex-2-enoyl-CoA + H2O (R04749, EC 4.2.1.17). Catalysed by 3-hydroxyacyl-CoA dehydrogenase / enoyl-CoA hydratase / 3-hydroxybutyryl-CoA epimerase: fadJ; 3-hydroxyacyl-CoA dehydrogenase / enoyl-CoA hydratase / 3-hydroxybutyryl-CoA epimerase / enoyl-CoA isomerase: fadB.
Step 23: (S)-Hydroxyhexanoyl-CoA <=> 3-Oxohexanoyl-CoA. (S)-Hydroxyhexanoyl-CoA + NAD+ <=> 3-Oxohexanoyl-CoA + NADH + H+ (R04748, EC 1.1.1.35). Catalysed by 3-hydroxyacyl-CoA dehydrogenase / enoyl-CoA hydratase / 3-hydroxybutyryl-CoA epimerase: fadJ; 3-hydroxyacyl-CoA dehydrogenase / enoyl-CoA hydratase / 3-hydroxybutyryl-CoA epimerase / enoyl-CoA isomerase: fadB.
Step 24: 3-Oxohexanoyl-CoA <=> Butanoyl-CoA + Acetyl-CoA. Acetyl-CoA + Butanoyl-CoA <=> CoA + 3-Oxohexanoyl-CoA (R01177, EC 2.3.1.16, 2.3.1.9). Catalysed by acetyl-CoA C-acetyltransferase: ABIS04_12400; acetyl-CoA acyltransferase: fadA, fadI, ABIS04_09275.
Step 25: Butanoyl-CoA <=> Crotonoyl-CoA. Butanoyl-CoA + FAD <=> FADH2 + Crotonoyl-CoA (R01175, EC 1.3.8.7, 1.3.99.-). Catalysed by acyl-CoA dehydrogenase: ABIS04_09245; acyl-CoA dehydrogenase: ABIS04_10040, fadE.
Step 26: Crotonoyl-CoA <=> (S)-3-Hydroxybutanoyl-CoA. (S)-3-Hydroxybutanoyl-CoA <=> Crotonoyl-CoA + H2O (R03026, EC 4.2.1.17). Catalysed by 3-hydroxyacyl-CoA dehydrogenase / enoyl-CoA hydratase / 3-hydroxybutyryl-CoA epimerase: fadJ; 3-hydroxyacyl-CoA dehydrogenase / enoyl-CoA hydratase / 3-hydroxybutyryl-CoA epimerase / enoyl-CoA isomerase: fadB.
Step 27: (S)-3-Hydroxybutanoyl-CoA <=> Acetoacetyl-CoA. (S)-3-Hydroxybutanoyl-CoA + NAD+ <=> Acetoacetyl-CoA + NADH + H+ (R01975, EC 1.1.1.35). Catalysed by 3-hydroxyacyl-CoA dehydrogenase / enoyl-CoA hydratase / 3-hydroxybutyryl-CoA epimerase: fadJ; 3-hydroxyacyl-CoA dehydrogenase / enoyl-CoA hydratase / 3-hydroxybutyryl-CoA epimerase / enoyl-CoA isomerase: fadB.
Step 28: Acetoacetyl-CoA <=> Acetyl-CoA. 2 Acetyl-CoA <=> CoA + Acetoacetyl-CoA (R00238, EC 2.3.1.16, 2.3.1.9). Catalysed by acetyl-CoA C-acetyltransferase: ABIS04_12400; acetyl-CoA acyltransferase: fadA, fadI, ABIS04_09275.

## Fatty acid biosynthesis, initiation (module M00082, partly present)
Step 1: Acetyl-CoA => Malonyl-CoA. Reaction R00742. No gene is listed for this step.
Step 2: Malonyl-CoA => Malonyl-[acyl-carrier protein]. Malonyl-CoA + Acyl-carrier protein <=> CoA + Malonyl-[acyl-carrier protein] (R01626, EC 2.3.1.39). Catalysed by [acyl-carrier-protein] S-malonyltransferase: fabD (ABIS04_11510).
Step 3: From the substrate of step 1: Acetyl-CoA => Acetyl-[acyl-carrier protein]. Reaction R01624. No gene is listed for this step.
Step 4: Acetyl-[acyl-carrier protein] + Malonyl-[acyl-carrier protein] => Acetoacetyl-[acp]. Reaction R04355 (ABIS04_01520, fabB, ABIS04_01505, fabF), as in step 1 of module M00083.
  Alternative to steps 3-4: Acetyl-CoA + Malonyl-[acyl-carrier protein] => Acetoacetyl-[acp]. Acetyl-CoA + Malonyl-[acyl-carrier protein] <=> Acetoacetyl-[acp] + CoA + CO2 (R10707, EC 2.3.1.180). Catalysed by 3-oxoacyl-[acyl-carrier-protein] synthase III: ABIS04_07520, ABIS04_11515.

## Further reactions
  Hexadecanoic acid => Palmitoyl-CoA. ATP + Hexadecanoic acid + CoA <=> AMP + Palmitoyl-CoA + Diphosphate (R01280, EC 6.2.1.3). Catalysed by long-chain-fatty-acid---CoA ligase: ABIS04_01625, ABIS04_04055, ABIS04_07830, fadD (ABIS04_08150), ABIS04_09280, ABIS04_19260.
  Hexadecanoyl-[acp] => 3-Oxostearoyl-[acp]. Hexadecanoyl-[acp] + Malonyl-[acyl-carrier protein] <=> 3-Oxostearoyl-[acp] + Acyl-carrier protein + CO2 (R07762, EC 2.3.1.179, 2.3.1.41). Catalysed by 3-oxoacyl-[acyl-carrier-protein] synthase I: ABIS04_01520, fabB; 3-oxoacyl-[acyl-carrier-protein] synthase II: ABIS04_01505, fabF.
  3-Oxostearoyl-[acp] => (3R)-3-Hydroxyoctadecanoyl-[acyl-carrier protein]. 3-Oxostearoyl-[acp] + NADPH + H+ <=> (3R)-3-Hydroxyoctadecanoyl-[acyl-carrier protein] + NADP+ (R07763, EC 1.1.1.100). Catalysed by 3-oxoacyl-[acyl-carrier protein] reductase: ABIS04_01510, fabG, ABIS04_12370.
  (3R)-3-Hydroxyoctadecanoyl-[acyl-carrier protein] => (2E)-Octadecenoyl-[acp]. (3R)-3-Hydroxyoctadecanoyl-[acyl-carrier protein] <=> (2E)-Octadecenoyl-[acp] + H2O (R07764, EC 2.3.1.-, 4.2.1.-). Catalysed by 3-hydroxyacyl-[acyl-carrier-protein] dehydratase: fabZ.
  Links Stearoyl-CoA and Oleoyl-CoA. Stearoyl-CoA + 2 Ferrocytochrome b5 + Oxygen + 2 H+ <=> Oleoyl-CoA + 2 Ferricytochrome b5 + 2 H2O (R02222, EC 1.14.19.1). Catalysed by stearoyl-CoA desaturase (Delta-9 desaturase): ABIS04_18245.

## Modules complete in this genome
  beta-Oxidation, acyl-CoA synthesis (M00086)
  Fatty acid biosynthesis, elongation (M00083)
  beta-Oxidation (M00087)
